A KEGG organism pathway
Organism: Bifidobacterium breve 12L (Prokaryotes > Bacteria > Actinomycetota > Bifidobacterium)
The steps and any description are KEGG's general ones. This genome's genes are matched to them by orthology.

## Reactions
  Enzyme N6-(dihydrolipoyl)lysine <=> Enzyme N6-(lipoyl)lysine. Enzyme N6-(dihydrolipoyl)lysine + NAD+ <=> Enzyme N6-(lipoyl)lysine + NADH + H+ (R07618, EC 1.8.1.4). Catalysed by dihydrolipoyl dehydrogenase: B12L_0590.
  Dihydrolipoylprotein <=> Lipoylprotein. Dihydrolipoylprotein + NAD+ <=> Lipoylprotein + NADH + H+ (R03815, EC 1.8.1.4). Catalysed by dihydrolipoyl dehydrogenase: B12L_0590.
  (R)-Lipoate => Lipoyl-AMP. ATP + (R)-Lipoate <=> Diphosphate + Lipoyl-AMP (R07770, EC 6.3.1.20). Catalysed by lipoate---protein ligase: B12L_0404.
  Octanoic acid => [Lipoyl-carrier protein E2]-N6-octanoyl-L-lysine. ATP + Octanoic acid + Lipoyl-carrier protein E2 <=> [Lipoyl-carrier protein E2]-N6-octanoyl-L-lysine + AMP + Diphosphate (R12429, EC 6.3.1.20). Catalysed by lipoate---protein ligase: B12L_0404.
  (R)-Lipoate => Lipoylprotein. ATP + (R)-Lipoate + Glycine cleavage system H <=> Lipoylprotein + AMP + Diphosphate (R12433, EC 6.3.1.20). Catalysed by lipoate---protein ligase: B12L_0404.
  Dihydrolipoate => Dihydrolipoyl-AMP. ATP + Dihydrolipoate <=> Dihydrolipoyl-AMP + Diphosphate (R12434). Catalysed by lipoate---protein ligase: B12L_0404.
  (R)-Lipoate => Enzyme N6-(lipoyl)lysine. ATP + (R)-Lipoate + Lipoyl-carrier protein E2 <=> Enzyme N6-(lipoyl)lysine + AMP + Diphosphate (R12449, EC 6.3.1.20). Catalysed by lipoate---protein ligase: B12L_0404.

## Other genes on the map
  gcvH (B12L_0400): Glycine cleavage system H protein [K02437]

This pathway is Lipoic acid metabolism - Bifidobacterium breve 12L.
KEGG pathway bbre00785
Class: Metabolism > Metabolism of cofactors and vitamins
